One subsystem of Skeletal Muscle ['T3(81400)'] (ACabbia/tissueModels-distance), a genome-scale metabolic model of an organism or community that the file does not name: 631 reactions and 149 genes (part 1 of 4).
The model file names no subsystems; reactions are grouped by the subsystem or pathway that their identifiers have in BiGG, VMH, KEGG or MetaCyc, so a group may be only a fragment of its pathway.

- Glycylsarcosine + H2O <=> glycine + sarcosine in the cytoplasm. Hydrolysis of glycylsarcosine for uptake, encoded by HGNC:2073.
- L-alanine [extracellular space] + glycine [cytoplasm] + sodium(1+) [extracellular space] => L-alanine [cytoplasm] + glycine [extracellular space] + sodium(1+) [cytoplasm]. Y+LAT2 Utilized transport, encoded by HGNC:11064.
- L-alanine [cytoplasm] + L-cysteine [extracellular space] + sodium(1+) [extracellular space] => L-alanine [extracellular space] + L-cysteine [cytoplasm] + sodium(1+) [cytoplasm]. L-alanine/L-cysteine Na-dependent exchange (Cys-L in), encoded by HGNC:10942 or HGNC:10943.
- L-alanine [extracellular space] + L-cysteine [cytoplasm] + sodium(1+) [extracellular space] => L-alanine [cytoplasm] + L-cysteine [extracellular space] + sodium(1+) [cytoplasm]. L-alanine/L-cysteine Na-dependent exchange (Ala-L in), encoded by HGNC:10942 or HGNC:10943.
- L-alanine [cytoplasm] + sodium(1+) [extracellular space] + L-serine [extracellular space] => L-alanine [extracellular space] + sodium(1+) [cytoplasm] + L-serine [cytoplasm]. L-alanine/L-serine Na-dependent exchange (Ser-L in), encoded by HGNC:10942 or HGNC:10943.
- L-alanine [extracellular space] + sodium(1+) [extracellular space] + L-serine [cytoplasm] => L-alanine [cytoplasm] + sodium(1+) [cytoplasm] + L-serine [extracellular space]. L-alanine/L-serine Na-dependent exchange (Ala-L in), encoded by HGNC:10942 or HGNC:10943.
- L-alanine [cytoplasm] + sodium(1+) [extracellular space] + L-threonine [extracellular space] => L-alanine [extracellular space] + sodium(1+) [cytoplasm] + L-threonine [cytoplasm]. L-alanine/L-threonine Na-dependent exchange (Thr-L in), encoded by HGNC:10942 or HGNC:10943.
- L-alanine [extracellular space] + sodium(1+) [extracellular space] => L-alanine [cytoplasm] + sodium(1+) [cytoplasm]. Alanine-Sodium symporter, encoded by HGNC:11047 or HGNC:11057 or HGNC:11060 or HGNC:11061 or HGNC:13447 or HGNC:13448 or (HGNC:13557 and HGNC:27960) or HGNC:14679 or (HGNC:27960 and HGNC:29437).
- L-alanine [cytoplasm] + glycine [extracellular space] + sodium(1+) [extracellular space] => L-alanine [extracellular space] + glycine [cytoplasm] + sodium(1+) [cytoplasm]. Y+LAT2 Utilized transport, encoded by HGNC:11064.
- L-alanine [extracellular space] + sodium(1+) [extracellular space] + L-threonine [cytoplasm] => L-alanine [cytoplasm] + sodium(1+) [cytoplasm] + L-threonine [extracellular space]. L-alanine/L-threonine Na-dependent exchange (Ala-L in), encoded by HGNC:10942 or HGNC:10943.
- L-alanine [cytoplasm] + L-methionine [extracellular space] + sodium(1+) [extracellular space] => L-alanine [extracellular space] + L-methionine [cytoplasm] + sodium(1+) [cytoplasm]. Y+LAT2 Utilized transport, encoded by HGNC:11064.
- L-alanine [extracellular space] + L-methionine [cytoplasm] + sodium(1+) [extracellular space] => L-alanine [cytoplasm] + L-methionine [extracellular space] + sodium(1+) [cytoplasm]. Y+LAT2 Utilized transport, encoded by HGNC:11064.
- L-alanine [cytoplasm] + sodium(1+) [extracellular space] + L-tryptophan [extracellular space] => L-alanine [extracellular space] + sodium(1+) [cytoplasm] + L-tryptophan [cytoplasm]. Y+LAT2 Utilized transport, encoded by HGNC:11064.
- L-alanine [extracellular space] + sodium(1+) [extracellular space] + L-tryptophan [cytoplasm] => L-alanine [cytoplasm] + sodium(1+) [cytoplasm] + L-tryptophan [extracellular space]. Y+LAT2 Utilized transport, encoded by HGNC:11064.
- L-alanine [cytoplasm] + sodium(1+) [extracellular space] + L-phenylalanine [extracellular space] => L-alanine [extracellular space] + sodium(1+) [cytoplasm] + L-phenylalanine [cytoplasm]. Y+LAT2 Utilized transport, encoded by HGNC:11064.
- L-alanine [extracellular space] + sodium(1+) [extracellular space] + L-phenylalanine [cytoplasm] => L-alanine [cytoplasm] + sodium(1+) [cytoplasm] + L-phenylalanine [extracellular space]. Y+LAT2 Utilized transport, encoded by HGNC:11064.
- L-alanine [cytoplasm] + sodium(1+) [extracellular space] + L-tyrosine [extracellular space] => L-alanine [extracellular space] + sodium(1+) [cytoplasm] + L-tyrosine [cytoplasm]. Y+LAT2 Utilized transport, encoded by HGNC:11064.
- L-alanine [extracellular space] + sodium(1+) [extracellular space] + L-tyrosine [cytoplasm] => L-alanine [cytoplasm] + sodium(1+) [cytoplasm] + L-tyrosine [extracellular space]. Y+LAT2 Utilized transport, encoded by HGNC:11064.
- L-alanine [cytoplasm] + L-leucine [extracellular space] + sodium(1+) [extracellular space] => L-alanine [extracellular space] + L-leucine [cytoplasm] + sodium(1+) [cytoplasm]. Y+LAT2 Utilized transport, encoded by HGNC:11064.
- L-alanine [extracellular space] + L-leucine [cytoplasm] + sodium(1+) [extracellular space] => L-alanine [cytoplasm] + L-leucine [extracellular space] + sodium(1+) [cytoplasm]. Y+LAT2 Utilized transport, encoded by HGNC:11064.
- L-alanine [cytoplasm] + sodium(1+) [extracellular space] + L-proline [extracellular space] => L-alanine [extracellular space] + sodium(1+) [cytoplasm] + L-proline [cytoplasm]. Y+LAT2 Utilized transport, encoded by HGNC:11064.
- L-alanine [extracellular space] + sodium(1+) [extracellular space] + L-proline [cytoplasm] => L-alanine [cytoplasm] + sodium(1+) [cytoplasm] + L-proline [extracellular space]. Y+LAT2 Utilized transport, encoded by HGNC:11064.
- L-alanine [cytoplasm] + sodium(1+) [extracellular space] + L-valine [extracellular space] => L-alanine [extracellular space] + sodium(1+) [cytoplasm] + L-valine [cytoplasm]. Y+LAT2 Utilized transport, encoded by HGNC:11064.
- L-alanine [extracellular space] + sodium(1+) [extracellular space] + L-valine [cytoplasm] => L-alanine [cytoplasm] + sodium(1+) [cytoplasm] + L-valine [extracellular space]. Y+LAT2 Utilized transport, encoded by HGNC:11064.
- L-alanine [cytoplasm] + L-homoserine [extracellular space] + sodium(1+) [extracellular space] => L-alanine [extracellular space] + L-homoserine [cytoplasm] + sodium(1+) [cytoplasm]. Y+LAT2 Utilized transport, encoded by HGNC:11064.
- L-alanine [extracellular space] + L-homoserine [cytoplasm] + sodium(1+) [extracellular space] => L-alanine [cytoplasm] + L-homoserine [extracellular space] + sodium(1+) [cytoplasm]. Y+LAT2 Utilized transport, encoded by HGNC:11064.
- L-alanine [cytoplasm] + L-isoleucine [extracellular space] + sodium(1+) [extracellular space] => L-alanine [extracellular space] + L-isoleucine [cytoplasm] + sodium(1+) [cytoplasm]. Y+LAT2 Utilized transport, encoded by HGNC:11064.
- L-alanine [extracellular space] + L-isoleucine [cytoplasm] + sodium(1+) [extracellular space] => L-alanine [cytoplasm] + L-isoleucine [extracellular space] + sodium(1+) [cytoplasm]. Y+LAT2 Utilized transport, encoded by HGNC:11064.
- glycine [cytoplasm] + L-isoleucine [extracellular space] + sodium(1+) [extracellular space] => glycine [extracellular space] + L-isoleucine [cytoplasm] + sodium(1+) [cytoplasm]. Y+LAT2 Utilized transport, encoded by HGNC:11064.
- glycine [extracellular space] + sodium(1+) [extracellular space] => glycine [cytoplasm] + sodium(1+) [cytoplasm]. glycine transport via sodium symport, encoded by HGNC:11047 or HGNC:13447 or HGNC:13448 or (HGNC:13557 and HGNC:27960) or HGNC:14679 or (HGNC:27960 and HGNC:29437).
- L-glutamine [extracellular space] + glycine [cytoplasm] + sodium(1+) [extracellular space] => L-glutamine [cytoplasm] + glycine [extracellular space] + sodium(1+) [cytoplasm]. Y+LAT2 Utilized transport, encoded by HGNC:11064.
- L-glutamine [cytoplasm] + glycine [extracellular space] + sodium(1+) [extracellular space] => L-glutamine [extracellular space] + glycine [cytoplasm] + sodium(1+) [cytoplasm]. Y+LAT2 Utilized transport, encoded by HGNC:11064.
- L-glutamine [extracellular space] + sodium(1+) [extracellular space] => L-glutamine [cytoplasm] + sodium(1+) [cytoplasm]. L-glutamine reversible transport via sodium symport, encoded by HGNC:11047 or HGNC:13447 or HGNC:13448 or (HGNC:13557 and HGNC:27960) or HGNC:14679 or (HGNC:27960 and HGNC:29437).
- L-glutamine [cytoplasm] + L-methionine [extracellular space] + sodium(1+) [extracellular space] => L-glutamine [extracellular space] + L-methionine [cytoplasm] + sodium(1+) [cytoplasm]. Y+LAT2 Utilized transport, encoded by HGNC:11064.
- L-glutamine [extracellular space] + L-methionine [cytoplasm] + sodium(1+) [extracellular space] => L-glutamine [cytoplasm] + L-methionine [extracellular space] + sodium(1+) [cytoplasm]. Y+LAT2 Utilized transport, encoded by HGNC:11064.
- L-glutamine [cytoplasm] + sodium(1+) [extracellular space] + L-tryptophan [extracellular space] => L-glutamine [extracellular space] + sodium(1+) [cytoplasm] + L-tryptophan [cytoplasm]. Y+LAT2 Utilized transport, encoded by HGNC:11064.
- L-glutamine [extracellular space] + sodium(1+) [extracellular space] + L-tryptophan [cytoplasm] => L-glutamine [cytoplasm] + sodium(1+) [cytoplasm] + L-tryptophan [extracellular space]. Y+LAT2 Utilized transport, encoded by HGNC:11064.
- L-glutamine [cytoplasm] + sodium(1+) [extracellular space] + L-phenylalanine [extracellular space] => L-glutamine [extracellular space] + sodium(1+) [cytoplasm] + L-phenylalanine [cytoplasm]. Y+LAT2 Utilized transport, encoded by HGNC:11064.
- L-glutamine [extracellular space] + sodium(1+) [extracellular space] + L-phenylalanine [cytoplasm] => L-glutamine [cytoplasm] + sodium(1+) [cytoplasm] + L-phenylalanine [extracellular space]. Y+LAT2 Utilized transport, encoded by HGNC:11064.
- L-glutamine [cytoplasm] + sodium(1+) [extracellular space] + L-tyrosine [extracellular space] => L-glutamine [extracellular space] + sodium(1+) [cytoplasm] + L-tyrosine [cytoplasm]. Y+LAT2 Utilized transport, encoded by HGNC:11064.
- L-glutamine [extracellular space] + sodium(1+) [extracellular space] + L-tyrosine [cytoplasm] => L-glutamine [cytoplasm] + sodium(1+) [cytoplasm] + L-tyrosine [extracellular space]. Y+LAT2 Utilized transport, encoded by HGNC:11064.
- L-glutamine [cytoplasm] + L-leucine [extracellular space] + sodium(1+) [extracellular space] => L-glutamine [extracellular space] + L-leucine [cytoplasm] + sodium(1+) [cytoplasm]. Y+LAT2 Utilized transport, encoded by HGNC:11064.
- L-glutamine [extracellular space] + L-leucine [cytoplasm] + sodium(1+) [extracellular space] => L-glutamine [cytoplasm] + L-leucine [extracellular space] + sodium(1+) [cytoplasm]. Y+LAT2 Utilized transport, encoded by HGNC:11064.
- L-glutamine [cytoplasm] + sodium(1+) [extracellular space] + L-proline [extracellular space] => L-glutamine [extracellular space] + sodium(1+) [cytoplasm] + L-proline [cytoplasm]. Y+LAT2 Utilized transport, encoded by HGNC:11064.
- L-glutamine [extracellular space] + sodium(1+) [extracellular space] + L-proline [cytoplasm] => L-glutamine [cytoplasm] + sodium(1+) [cytoplasm] + L-proline [extracellular space]. Y+LAT2 Utilized transport, encoded by HGNC:11064.
- L-glutamine [cytoplasm] + sodium(1+) [extracellular space] + L-valine [extracellular space] => L-glutamine [extracellular space] + sodium(1+) [cytoplasm] + L-valine [cytoplasm]. Y+LAT2 Utilized transport, encoded by HGNC:11064.
- L-glutamine [extracellular space] + sodium(1+) [extracellular space] + L-valine [cytoplasm] => L-glutamine [cytoplasm] + sodium(1+) [cytoplasm] + L-valine [extracellular space]. Y+LAT2 Utilized transport, encoded by HGNC:11064.
- L-glutamine [cytoplasm] + L-homoserine [extracellular space] + sodium(1+) [extracellular space] => L-glutamine [extracellular space] + L-homoserine [cytoplasm] + sodium(1+) [cytoplasm]. Y+LAT2 Utilized transport, encoded by HGNC:11064.
- L-glutamine [extracellular space] + L-homoserine [cytoplasm] + sodium(1+) [extracellular space] => L-glutamine [cytoplasm] + L-homoserine [extracellular space] + sodium(1+) [cytoplasm]. Y+LAT2 Utilized transport, encoded by HGNC:11064.
- L-glutamine [cytoplasm] + L-isoleucine [extracellular space] + sodium(1+) [extracellular space] => L-glutamine [extracellular space] + L-isoleucine [cytoplasm] + sodium(1+) [cytoplasm]. Y+LAT2 Utilized transport, encoded by HGNC:11064.
- L-glutamine [extracellular space] + L-isoleucine [cytoplasm] + sodium(1+) [extracellular space] => L-glutamine [cytoplasm] + L-isoleucine [extracellular space] + sodium(1+) [cytoplasm]. Y+LAT2 Utilized transport, encoded by HGNC:11064.
- L-isoleucine [extracellular space] + sodium(1+) [extracellular space] + L-serine [cytoplasm] => L-isoleucine [cytoplasm] + sodium(1+) [cytoplasm] + L-serine [extracellular space]. Y+LAT2 Utilized transport, encoded by HGNC:11064.
- glycine [extracellular space] + L-isoleucine [cytoplasm] + sodium(1+) [extracellular space] => glycine [cytoplasm] + L-isoleucine [extracellular space] + sodium(1+) [cytoplasm]. Y+LAT2 Utilized transport, encoded by HGNC:11064.
- glycine [cytoplasm] + sodium(1+) [extracellular space] + L-serine [extracellular space] => glycine [extracellular space] + sodium(1+) [cytoplasm] + L-serine [cytoplasm]. Y+LAT2 Utilized transport, encoded by HGNC:11064.
- glycine [extracellular space] + sodium(1+) [extracellular space] + L-serine [cytoplasm] => glycine [cytoplasm] + sodium(1+) [cytoplasm] + L-serine [extracellular space]. Y+LAT2 Utilized transport, encoded by HGNC:11064.
- glycine [cytoplasm] + L-methionine [extracellular space] + sodium(1+) [extracellular space] => glycine [extracellular space] + L-methionine [cytoplasm] + sodium(1+) [cytoplasm]. Y+LAT2 Utilized transport, encoded by HGNC:11064.
- glycine [extracellular space] + L-methionine [cytoplasm] + sodium(1+) [extracellular space] => glycine [cytoplasm] + L-methionine [extracellular space] + sodium(1+) [cytoplasm]. Y+LAT2 Utilized transport, encoded by HGNC:11064.
- glycine [cytoplasm] + sodium(1+) [extracellular space] + L-tryptophan [extracellular space] => glycine [extracellular space] + sodium(1+) [cytoplasm] + L-tryptophan [cytoplasm]. Y+LAT2 Utilized transport, encoded by HGNC:11064.
- glycine [extracellular space] + sodium(1+) [extracellular space] + L-tryptophan [cytoplasm] => glycine [cytoplasm] + sodium(1+) [cytoplasm] + L-tryptophan [extracellular space]. Y+LAT2 Utilized transport, encoded by HGNC:11064.
- glycine [cytoplasm] + sodium(1+) [extracellular space] + L-phenylalanine [extracellular space] => glycine [extracellular space] + sodium(1+) [cytoplasm] + L-phenylalanine [cytoplasm]. Y+LAT2 Utilized transport, encoded by HGNC:11064.
- glycine [extracellular space] + sodium(1+) [extracellular space] + L-phenylalanine [cytoplasm] => glycine [cytoplasm] + sodium(1+) [cytoplasm] + L-phenylalanine [extracellular space]. Y+LAT2 Utilized transport, encoded by HGNC:11064.
- glycine [cytoplasm] + sodium(1+) [extracellular space] + L-tyrosine [extracellular space] => glycine [extracellular space] + sodium(1+) [cytoplasm] + L-tyrosine [cytoplasm]. Y+LAT2 Utilized transport, encoded by HGNC:11064.
- glycine [extracellular space] + sodium(1+) [extracellular space] + L-tyrosine [cytoplasm] => glycine [cytoplasm] + sodium(1+) [cytoplasm] + L-tyrosine [extracellular space]. Y+LAT2 Utilized transport, encoded by HGNC:11064.
- L-cysteine [extracellular space] + glycine [cytoplasm] + sodium(1+) [extracellular space] => L-cysteine [cytoplasm] + glycine [extracellular space] + sodium(1+) [cytoplasm]. Y+LAT2 Utilized transport, encoded by HGNC:11064.
- L-cysteine [cytoplasm] + sodium(1+) [extracellular space] + L-serine [extracellular space] => L-cysteine [extracellular space] + sodium(1+) [cytoplasm] + L-serine [cytoplasm]. L-serine/L-cysteine Na-dependent exchange (Ser-L in), encoded by HGNC:10942 or HGNC:10943.
- L-cysteine [extracellular space] + sodium(1+) [extracellular space] + L-serine [cytoplasm] => L-cysteine [cytoplasm] + sodium(1+) [cytoplasm] + L-serine [extracellular space]. L-serine/L-cysteine Na-dependent exchange (Cys-L in), encoded by HGNC:10942 or HGNC:10943.
- L-cysteine [cytoplasm] + sodium(1+) [extracellular space] + L-threonine [extracellular space] => L-cysteine [extracellular space] + sodium(1+) [cytoplasm] + L-threonine [cytoplasm]. L-cysteine/L-threonine Na-dependent exchange (Thr-L in), encoded by HGNC:10942 or HGNC:10943.
- L-cysteine [extracellular space] + sodium(1+) [extracellular space] + L-threonine [cytoplasm] => L-cysteine [cytoplasm] + sodium(1+) [cytoplasm] + L-threonine [extracellular space]. L-cysteine/L-threonine Na-dependent exchange (Cys-L in), encoded by HGNC:10942 or HGNC:10943.
- L-cysteine [cytoplasm] + glycine [extracellular space] + sodium(1+) [extracellular space] => L-cysteine [extracellular space] + glycine [cytoplasm] + sodium(1+) [cytoplasm]. Y+LAT2 Utilized transport, encoded by HGNC:11064.
- L-cysteine [extracellular space] + L-methionine [cytoplasm] + sodium(1+) [extracellular space] => L-cysteine [cytoplasm] + L-methionine [extracellular space] + sodium(1+) [cytoplasm]. Y+LAT2 Utilized transport, encoded by HGNC:11064.
- L-cysteine [cytoplasm] + L-methionine [extracellular space] + sodium(1+) [extracellular space] => L-cysteine [extracellular space] + L-methionine [cytoplasm] + sodium(1+) [cytoplasm]. Y+LAT2 Utilized transport, encoded by HGNC:11064.
- L-cysteine [extracellular space] + sodium(1+) [extracellular space] + L-tryptophan [cytoplasm] => L-cysteine [cytoplasm] + sodium(1+) [cytoplasm] + L-tryptophan [extracellular space]. Y+LAT2 Utilized transport, encoded by HGNC:11064.
- L-cysteine [cytoplasm] + sodium(1+) [extracellular space] + L-tryptophan [extracellular space] => L-cysteine [extracellular space] + sodium(1+) [cytoplasm] + L-tryptophan [cytoplasm]. Y+LAT2 Utilized transport, encoded by HGNC:11064.
- L-cysteine [extracellular space] + sodium(1+) [extracellular space] + L-phenylalanine [cytoplasm] => L-cysteine [cytoplasm] + sodium(1+) [cytoplasm] + L-phenylalanine [extracellular space]. Y+LAT2 Utilized transport, encoded by HGNC:11064.
- L-cysteine [cytoplasm] + sodium(1+) [extracellular space] + L-phenylalanine [extracellular space] => L-cysteine [extracellular space] + sodium(1+) [cytoplasm] + L-phenylalanine [cytoplasm]. Y+LAT2 Utilized transport, encoded by HGNC:11064.
- L-cysteine [extracellular space] + sodium(1+) [extracellular space] + L-tyrosine [cytoplasm] => L-cysteine [cytoplasm] + sodium(1+) [cytoplasm] + L-tyrosine [extracellular space]. Y+LAT2 Utilized transport, encoded by HGNC:11064.
- L-cysteine [cytoplasm] + sodium(1+) [extracellular space] + L-tyrosine [extracellular space] => L-cysteine [extracellular space] + sodium(1+) [cytoplasm] + L-tyrosine [cytoplasm]. Y+LAT2 Utilized transport, encoded by HGNC:11064.
- L-cysteine [extracellular space] + L-leucine [cytoplasm] + sodium(1+) [extracellular space] => L-cysteine [cytoplasm] + L-leucine [extracellular space] + sodium(1+) [cytoplasm]. Y+LAT2 Utilized transport, encoded by HGNC:11064.
- L-cysteine [cytoplasm] + L-leucine [extracellular space] + sodium(1+) [extracellular space] => L-cysteine [extracellular space] + L-leucine [cytoplasm] + sodium(1+) [cytoplasm]. Y+LAT2 Utilized transport, encoded by HGNC:11064.
- L-cysteine [extracellular space] + sodium(1+) [extracellular space] + L-proline [cytoplasm] => L-cysteine [cytoplasm] + sodium(1+) [cytoplasm] + L-proline [extracellular space]. Y+LAT2 Utilized transport, encoded by HGNC:11064.
- L-cysteine [cytoplasm] + sodium(1+) [extracellular space] + L-proline [extracellular space] => L-cysteine [extracellular space] + sodium(1+) [cytoplasm] + L-proline [cytoplasm]. Y+LAT2 Utilized transport, encoded by HGNC:11064.
- L-cysteine [extracellular space] + sodium(1+) [extracellular space] + L-valine [cytoplasm] => L-cysteine [cytoplasm] + sodium(1+) [cytoplasm] + L-valine [extracellular space]. Y+LAT2 Utilized transport, encoded by HGNC:11064.
- L-cysteine [cytoplasm] + sodium(1+) [extracellular space] + L-valine [extracellular space] => L-cysteine [extracellular space] + sodium(1+) [cytoplasm] + L-valine [cytoplasm]. Y+LAT2 Utilized transport, encoded by HGNC:11064.
- L-cysteine [extracellular space] + L-homoserine [cytoplasm] + sodium(1+) [extracellular space] => L-cysteine [cytoplasm] + L-homoserine [extracellular space] + sodium(1+) [cytoplasm]. Y+LAT2 Utilized transport, encoded by HGNC:11064.
- L-cysteine [cytoplasm] + L-homoserine [extracellular space] + sodium(1+) [extracellular space] => L-cysteine [extracellular space] + L-homoserine [cytoplasm] + sodium(1+) [cytoplasm]. Y+LAT2 Utilized transport, encoded by HGNC:11064.
- L-cysteine [extracellular space] + L-isoleucine [cytoplasm] + sodium(1+) [extracellular space] => L-cysteine [cytoplasm] + L-isoleucine [extracellular space] + sodium(1+) [cytoplasm]. Y+LAT2 Utilized transport, encoded by HGNC:11064.
- L-cysteine [cytoplasm] + L-isoleucine [extracellular space] + sodium(1+) [extracellular space] => L-cysteine [extracellular space] + L-isoleucine [cytoplasm] + sodium(1+) [cytoplasm]. Y+LAT2 Utilized transport, encoded by HGNC:11064.
- L-cysteine [extracellular space] + L-lysinium(1+) [cytoplasm] + sodium(1+) [extracellular space] => L-cysteine [cytoplasm] + L-lysinium(1+) [extracellular space] + sodium(1+) [cytoplasm]. Y+LAT2 Utilized transport, encoded by HGNC:11064.
- L-lysinium(1+) [extracellular space] + sodium(1+) [extracellular space] => L-lysinium(1+) [cytoplasm] + sodium(1+) [cytoplasm]. L-lysine transport in via sodium symport, encoded by HGNC:10969 or HGNC:11047.
- L-lysinium(1+) [extracellular space] + ornithine [cytoplasm] <=> L-lysinium(1+) [cytoplasm] + ornithine [extracellular space]. Y+LAT2 Utilized transport, encoded by HGNC:11064.
- L-histidine [cytoplasm] + L-lysinium(1+) [extracellular space] <=> L-histidine [extracellular space] + L-lysinium(1+) [cytoplasm]. Y+LAT2 Utilized transport, encoded by HGNC:11064.
- L-histidine [extracellular space] + sodium(1+) [extracellular space] => L-histidine [cytoplasm] + sodium(1+) [cytoplasm]. L-histidine transport in via sodium symport, encoded by HGNC:11047 or HGNC:13448.
- L-argininium(1+) [extracellular space] + L-histidine [cytoplasm] <=> L-argininium(1+) [cytoplasm] + L-histidine [extracellular space]. Y+LAT2 Utilized transport, encoded by HGNC:11064.
- L-argininium(1+) [extracellular space] + ornithine [cytoplasm] <=> L-argininium(1+) [cytoplasm] + ornithine [extracellular space]. Y+LAT2 Utilized transport, encoded by HGNC:11064.
- L-argininium(1+) [extracellular space] + L-citrulline [cytoplasm] <=> L-argininium(1+) [cytoplasm] + L-citrulline [extracellular space]. Y+LAT2 Utilized transport, encoded by HGNC:11064.
- L-argininium(1+) [cytoplasm] + glycine [extracellular space] + sodium(1+) [extracellular space] => L-argininium(1+) [extracellular space] + glycine [cytoplasm] + sodium(1+) [cytoplasm]. Y+LAT2 Utilized transport, encoded by HGNC:11064.
- glycine [cytoplasm] + L-leucine [extracellular space] + sodium(1+) [extracellular space] => glycine [extracellular space] + L-leucine [cytoplasm] + sodium(1+) [cytoplasm]. Y+LAT2 Utilized transport, encoded by HGNC:11064.
- glycine [extracellular space] + L-leucine [cytoplasm] + sodium(1+) [extracellular space] => glycine [cytoplasm] + L-leucine [extracellular space] + sodium(1+) [cytoplasm]. Y+LAT2 Utilized transport, encoded by HGNC:11064.
- glycine [cytoplasm] + sodium(1+) [extracellular space] + L-proline [extracellular space] => glycine [extracellular space] + sodium(1+) [cytoplasm] + L-proline [cytoplasm]. Y+LAT2 Utilized transport, encoded by HGNC:11064.
- glycine [extracellular space] + sodium(1+) [extracellular space] + L-proline [cytoplasm] => glycine [cytoplasm] + sodium(1+) [cytoplasm] + L-proline [extracellular space]. Y+LAT2 Utilized transport, encoded by HGNC:11064.
- L-asparagine [extracellular space] + glycine [cytoplasm] + sodium(1+) [extracellular space] => L-asparagine [cytoplasm] + glycine [extracellular space] + sodium(1+) [cytoplasm]. Y+LAT2 Utilized transport, encoded by HGNC:11064.
- L-asparagine [cytoplasm] + glycine [extracellular space] + sodium(1+) [extracellular space] => L-asparagine [extracellular space] + glycine [cytoplasm] + sodium(1+) [cytoplasm]. Y+LAT2 Utilized transport, encoded by HGNC:11064.
- L-asparagine [extracellular space] + sodium(1+) [extracellular space] => L-asparagine [cytoplasm] + sodium(1+) [cytoplasm]. L-asparagine transport in via sodium symport, encoded by HGNC:11047 or HGNC:13447 or HGNC:13448 or (HGNC:13557 and HGNC:27960) or HGNC:14679 or (HGNC:27960 and HGNC:29437).
- L-asparagine [cytoplasm] + L-methionine [extracellular space] + sodium(1+) [extracellular space] => L-asparagine [extracellular space] + L-methionine [cytoplasm] + sodium(1+) [cytoplasm]. Y+LAT2 Utilized transport, encoded by HGNC:11064.
- L-asparagine [extracellular space] + L-methionine [cytoplasm] + sodium(1+) [extracellular space] => L-asparagine [cytoplasm] + L-methionine [extracellular space] + sodium(1+) [cytoplasm]. Y+LAT2 Utilized transport, encoded by HGNC:11064.
- L-asparagine [cytoplasm] + sodium(1+) [extracellular space] + L-tryptophan [extracellular space] => L-asparagine [extracellular space] + sodium(1+) [cytoplasm] + L-tryptophan [cytoplasm]. Y+LAT2 Utilized transport, encoded by HGNC:11064.
- L-asparagine [extracellular space] + sodium(1+) [extracellular space] + L-tryptophan [cytoplasm] => L-asparagine [cytoplasm] + sodium(1+) [cytoplasm] + L-tryptophan [extracellular space]. Y+LAT2 Utilized transport, encoded by HGNC:11064.
- L-asparagine [cytoplasm] + sodium(1+) [extracellular space] + L-phenylalanine [extracellular space] => L-asparagine [extracellular space] + sodium(1+) [cytoplasm] + L-phenylalanine [cytoplasm]. Y+LAT2 Utilized transport, encoded by HGNC:11064.
- L-asparagine [extracellular space] + sodium(1+) [extracellular space] + L-phenylalanine [cytoplasm] => L-asparagine [cytoplasm] + sodium(1+) [cytoplasm] + L-phenylalanine [extracellular space]. Y+LAT2 Utilized transport, encoded by HGNC:11064.
- L-asparagine [cytoplasm] + sodium(1+) [extracellular space] + L-tyrosine [extracellular space] => L-asparagine [extracellular space] + sodium(1+) [cytoplasm] + L-tyrosine [cytoplasm]. Y+LAT2 Utilized transport, encoded by HGNC:11064.
- L-asparagine [extracellular space] + sodium(1+) [extracellular space] + L-tyrosine [cytoplasm] => L-asparagine [cytoplasm] + sodium(1+) [cytoplasm] + L-tyrosine [extracellular space]. Y+LAT2 Utilized transport, encoded by HGNC:11064.
- L-asparagine [cytoplasm] + L-leucine [extracellular space] + sodium(1+) [extracellular space] => L-asparagine [extracellular space] + L-leucine [cytoplasm] + sodium(1+) [cytoplasm]. Y+LAT2 Utilized transport, encoded by HGNC:11064.
- L-asparagine [extracellular space] + L-leucine [cytoplasm] + sodium(1+) [extracellular space] => L-asparagine [cytoplasm] + L-leucine [extracellular space] + sodium(1+) [cytoplasm]. Y+LAT2 Utilized transport, encoded by HGNC:11064.
- L-asparagine [cytoplasm] + sodium(1+) [extracellular space] + L-proline [extracellular space] => L-asparagine [extracellular space] + sodium(1+) [cytoplasm] + L-proline [cytoplasm]. Y+LAT2 Utilized transport, encoded by HGNC:11064.
- L-asparagine [extracellular space] + sodium(1+) [extracellular space] + L-proline [cytoplasm] => L-asparagine [cytoplasm] + sodium(1+) [cytoplasm] + L-proline [extracellular space]. Y+LAT2 Utilized transport, encoded by HGNC:11064.
- L-asparagine [cytoplasm] + sodium(1+) [extracellular space] + L-valine [extracellular space] => L-asparagine [extracellular space] + sodium(1+) [cytoplasm] + L-valine [cytoplasm]. Y+LAT2 Utilized transport, encoded by HGNC:11064.
- L-asparagine [extracellular space] + sodium(1+) [extracellular space] + L-valine [cytoplasm] => L-asparagine [cytoplasm] + sodium(1+) [cytoplasm] + L-valine [extracellular space]. Y+LAT2 Utilized transport, encoded by HGNC:11064.
- L-asparagine [cytoplasm] + L-homoserine [extracellular space] + sodium(1+) [extracellular space] => L-asparagine [extracellular space] + L-homoserine [cytoplasm] + sodium(1+) [cytoplasm]. Y+LAT2 Utilized transport, encoded by HGNC:11064.
- L-asparagine [extracellular space] + L-homoserine [cytoplasm] + sodium(1+) [extracellular space] => L-asparagine [cytoplasm] + L-homoserine [extracellular space] + sodium(1+) [cytoplasm]. Y+LAT2 Utilized transport, encoded by HGNC:11064.
- L-asparagine [cytoplasm] + L-isoleucine [extracellular space] + sodium(1+) [extracellular space] => L-asparagine [extracellular space] + L-isoleucine [cytoplasm] + sodium(1+) [cytoplasm]. Y+LAT2 Utilized transport, encoded by HGNC:11064.
- L-asparagine [extracellular space] + L-isoleucine [cytoplasm] + sodium(1+) [extracellular space] => L-asparagine [cytoplasm] + L-isoleucine [extracellular space] + sodium(1+) [cytoplasm]. Y+LAT2 Utilized transport, encoded by HGNC:11064.
- L-isoleucine [extracellular space] + L-methionine [cytoplasm] + sodium(1+) [extracellular space] => L-isoleucine [cytoplasm] + L-methionine [extracellular space] + sodium(1+) [cytoplasm]. Y+LAT2 Utilized transport, encoded by HGNC:11064.
- L-isoleucine [cytoplasm] + sodium(1+) [extracellular space] + L-serine [extracellular space] => L-isoleucine [extracellular space] + sodium(1+) [cytoplasm] + L-serine [cytoplasm]. Y+LAT2 Utilized transport, encoded by HGNC:11064.
- L-isoleucine [extracellular space] + sodium(1+) [extracellular space] + L-tryptophan [cytoplasm] => L-isoleucine [cytoplasm] + sodium(1+) [cytoplasm] + L-tryptophan [extracellular space]. Y+LAT2 Utilized transport, encoded by HGNC:11064.
- L-isoleucine [cytoplasm] + L-methionine [extracellular space] + sodium(1+) [extracellular space] => L-isoleucine [extracellular space] + L-methionine [cytoplasm] + sodium(1+) [cytoplasm]. Y+LAT2 Utilized transport, encoded by HGNC:11064.
- L-isoleucine [extracellular space] + sodium(1+) [extracellular space] + L-phenylalanine [cytoplasm] => L-isoleucine [cytoplasm] + sodium(1+) [cytoplasm] + L-phenylalanine [extracellular space]. Y+LAT2 Utilized transport, encoded by HGNC:11064.
- L-isoleucine [cytoplasm] + sodium(1+) [extracellular space] + L-tryptophan [extracellular space] => L-isoleucine [extracellular space] + sodium(1+) [cytoplasm] + L-tryptophan [cytoplasm]. Y+LAT2 Utilized transport, encoded by HGNC:11064.
- L-isoleucine [extracellular space] + sodium(1+) [extracellular space] + L-tyrosine [cytoplasm] => L-isoleucine [cytoplasm] + sodium(1+) [cytoplasm] + L-tyrosine [extracellular space]. Y+LAT2 Utilized transport, encoded by HGNC:11064.
- L-isoleucine [cytoplasm] + sodium(1+) [extracellular space] + L-phenylalanine [extracellular space] => L-isoleucine [extracellular space] + sodium(1+) [cytoplasm] + L-phenylalanine [cytoplasm]. Y+LAT2 Utilized transport, encoded by HGNC:11064.
- L-isoleucine [extracellular space] + L-leucine [cytoplasm] + sodium(1+) [extracellular space] => L-isoleucine [cytoplasm] + L-leucine [extracellular space] + sodium(1+) [cytoplasm]. Y+LAT2 Utilized transport, encoded by HGNC:11064.
- L-isoleucine [cytoplasm] + sodium(1+) [extracellular space] + L-tyrosine [extracellular space] => L-isoleucine [extracellular space] + sodium(1+) [cytoplasm] + L-tyrosine [cytoplasm]. Y+LAT2 Utilized transport, encoded by HGNC:11064.
- L-isoleucine [extracellular space] + sodium(1+) [extracellular space] + L-proline [cytoplasm] => L-isoleucine [cytoplasm] + sodium(1+) [cytoplasm] + L-proline [extracellular space]. Y+LAT2 Utilized transport, encoded by HGNC:11064.
- L-isoleucine [cytoplasm] + L-leucine [extracellular space] + sodium(1+) [extracellular space] => L-isoleucine [extracellular space] + L-leucine [cytoplasm] + sodium(1+) [cytoplasm]. Y+LAT2 Utilized transport, encoded by HGNC:11064.
- L-isoleucine [extracellular space] + sodium(1+) [extracellular space] + L-valine [cytoplasm] => L-isoleucine [cytoplasm] + sodium(1+) [cytoplasm] + L-valine [extracellular space]. Y+LAT2 Utilized transport, encoded by HGNC:11064.
- L-isoleucine [cytoplasm] + sodium(1+) [extracellular space] + L-proline [extracellular space] => L-isoleucine [extracellular space] + sodium(1+) [cytoplasm] + L-proline [cytoplasm]. Y+LAT2 Utilized transport, encoded by HGNC:11064.
- L-isoleucine [extracellular space] + sodium(1+) [extracellular space] + L-threonine [cytoplasm] => L-isoleucine [cytoplasm] + sodium(1+) [cytoplasm] + L-threonine [extracellular space]. Y+LAT2 Utilized transport, encoded by HGNC:11064.
- L-isoleucine [cytoplasm] + sodium(1+) [extracellular space] + L-valine [extracellular space] => L-isoleucine [extracellular space] + sodium(1+) [cytoplasm] + L-valine [cytoplasm]. Y+LAT2 Utilized transport, encoded by HGNC:11064.
- L-homoserine [cytoplasm] + L-isoleucine [extracellular space] + sodium(1+) [extracellular space] => L-homoserine [extracellular space] + L-isoleucine [cytoplasm] + sodium(1+) [cytoplasm]. Y+LAT2 Utilized transport, encoded by HGNC:11064.
- L-homoserine [extracellular space] + sodium(1+) [extracellular space] => L-homoserine [cytoplasm] + sodium(1+) [cytoplasm]. L-homoserine via sodium symport, encoded by HGNC:11057 or HGNC:11060 or HGNC:11061.
- glycine [extracellular space] + L-homoserine [cytoplasm] + sodium(1+) [extracellular space] => glycine [cytoplasm] + L-homoserine [extracellular space] + sodium(1+) [cytoplasm]. Y+LAT2 Utilized transport, encoded by HGNC:11064.
- glycine [cytoplasm] + sodium(1+) [extracellular space] + L-valine [extracellular space] => glycine [extracellular space] + sodium(1+) [cytoplasm] + L-valine [cytoplasm]. Y+LAT2 Utilized transport, encoded by HGNC:11064.
- glycine [extracellular space] + sodium(1+) [extracellular space] + L-valine [cytoplasm] => glycine [cytoplasm] + sodium(1+) [cytoplasm] + L-valine [extracellular space]. Y+LAT2 Utilized transport, encoded by HGNC:11064.
- glycine [cytoplasm] + sodium(1+) [extracellular space] + L-threonine [extracellular space] => glycine [extracellular space] + sodium(1+) [cytoplasm] + L-threonine [cytoplasm]. Y+LAT2 Utilized transport, encoded by HGNC:11064.
- glycine [extracellular space] + sodium(1+) [extracellular space] + L-threonine [cytoplasm] => glycine [cytoplasm] + sodium(1+) [cytoplasm] + L-threonine [extracellular space]. Y+LAT2 Utilized transport, encoded by HGNC:11064.
- glycine [cytoplasm] + L-homoserine [extracellular space] + sodium(1+) [extracellular space] => glycine [extracellular space] + L-homoserine [cytoplasm] + sodium(1+) [cytoplasm]. Y+LAT2 Utilized transport, encoded by HGNC:11064.

Subsystem: Transport, extracellular